Methionine Metabolism in an organism or community that the file does not name
Subsystem of bin.4.permissive (franciscozorrilla/metaGEM), a genome-scale metabolic model of an organism or community that the file does not name. It holds 14 reactions and 9 genes.
The model file names no subsystems; reactions are grouped by the subsystem or pathway that their identifiers have in BiGG, VMH, KEGG or MetaCyc, so a group may be only a fragment of its pathway.

- S-Adenosyl-L-homocysteine + H2O ⇌ Adenosine + L-Homocysteine in the cytosol. Adenosylhomocysteinase (EC 3.3.1.1), encoded by NODE_131_length_4462_cov_3_018153 or NODE_28_length_9123_cov_2_308888.
- 5-Methyltetrahydrofolate + L-Homocysteine → H+ + L-Methionine + 5,6,7,8-Tetrahydrofolate in the cytosol. Methionine synthase (EC 2.1.1.13), encoded by NODE_159_length_4086_cov_3_293972 or NODE_180_length_3876_cov_2_920178 or NODE_314_length_2658_cov_2_057242.
- ATP + H2O + L-Methionine → S-Adenosyl-L-methionine + Phosphate + Diphosphate in the cytosol. Methionine adenosyltransferase (EC 2.5.1.6), no gene assigned.
- Hydrogen peroxide + L-Methionine → H2O + L-Methionine Sulfoxide in the cytosol. Methionine oxidation (spontaneous), spontaneous (no gene).
- L-Methionine Sulfoxide + Reduced thioredoxin → H2O + L-Methionine + Oxidized thioredoxin in the cytosol. L-methionine-S-oxide reductase (EC 1.8.4.14), encoded by NODE_87_length_5625_cov_3_026032.
- Hydrogen peroxide + L-Methionine → H2O + L-methionine-R-sulfoxide in the cytosol. Methionine oxidation 2 (spontaneous), spontaneous (no gene).
- L-methionine-R-sulfoxide + Reduced thioredoxin → H2O + L-Methionine + Oxidized thioredoxin in the cytosol. L-methionine-R-sulfoxide reductase (EC 1.8.4.14), encoded by NODE_87_length_5625_cov_3_026032.
- 5-Methyltetrahydrofolate + L-Homocysteine → L-Methionine + 5,6,7,8-Tetrahydrofolate in the cytosol. METS (EC 2.1.1.13), encoded by NODE_159_length_4086_cov_3_293972 or NODE_180_length_3876_cov_2_920178 or NODE_314_length_2658_cov_2_057242.
- S-Adenosyl-L-homocysteine + H2O → Adenine + S-Ribosyl-L-homocysteine in the cytosol. S-adenosylhomocysteine nucleosidase (EC 3.2.2.9), no gene assigned.
- L-Cystathionine + H2O → L-Homocysteine + Ammonium + Pyruvate in the cytosol. Cystathionine b-lyase (EC 4.4.1.8), encoded by NODE_144_length_4253_cov_2_293711 or NODE_455_length_1768_cov_2_691185.
- Acetyl-CoA + L-Homoserine ⇌ CoA + O Acetyl L homoserine in the cytosol. Homoserine O trans acetylase (EC 2.3.1.31), encoded by NODE_455_length_1768_cov_2_691185.
- Hydrogen sulfide + O Acetyl L homoserine → Acetate + H+ + L-Homocysteine in the cytosol. O acetylhomoserine  thiol  lyase (EC 2.5.1.49), encoded by NODE_455_length_1768_cov_2_691185 or NODE_475_length_1619_cov_2_303069.
- L-Homoserine + Succinyl-CoA → CoA + O-Succinyl-L-homoserine in the cytosol. Homoserine O-succinyltransferase (EC 2.3.1.46), no gene assigned.
- Hydrogen sulfide + O-Succinyl-L-homoserine → H+ + L-Homocysteine + Succinate in the cytosol. O-succinylhomoserine lyase (H2S) (EC 2.5.1.48), encoded by NODE_455_length_1768_cov_2_691185.